Transport, Mitochondrial in an organism or community that the file does not name
Subsystem of bin30.fa_assembly.RAST.mdl (vicru93/Community-scale-metabolic-modelling-in-AD), a genome-scale metabolic model of an organism or community that the file does not name. It holds 4 reactions.
The model file names no subsystems; reactions are grouped by the subsystem or pathway that their identifiers have in BiGG, VMH, KEGG or MetaCyc, so a group may be only a fragment of its pathway.

reaction | equation | compartment | EC | gene rule | PMID
CO2 transporter via diffusion | CO2 [extracellular space] <=> CO2 [cytosol] | several | - | - | -
CoA transporter | CoA [extracellular space] => CoA [cytosol] | several | - | - | -
Transport of adenosine 3',5'-bisphosphate, extracellular | Adenosine 3-5-bisphosphate [cytosol] => Adenosine 3-5-bisphosphate [extracellular space] | several | - | - | -
TYRt6 | H+ [extracellular space] + L-Tyrosine [extracellular space] => H+ [cytosol] + L-Tyrosine [cytosol] | several | 2.A.3.1.- | - | -